One subsystem of AGORA2 Helicobacter pylori NQ315, a genome-scale metabolic model of Helicobacter pylori NQ315, version 2.01: 4 reactions and 3 genes.
Reactions are grouped by the subsystem they have in other AGORA2 strains.

1. Dimethylallyltranstransferase, EC 2.5.1.1
   Dimethylallyl diphosphate + Isopentenyl diphosphate → Geranyl diphosphate + Diphosphate  (cytoplasm)
   Genes: unknown gene and HPNQ315_RS05300 and unknown genes
   Rhea 22411; KEGG R01658; MetaNetX MNXR97512

2. Geranyltranstransferase, EC 2.5.1.10
   Geranyl diphosphate + Isopentenyl diphosphate → Farnesyl diphosphate + Diphosphate  (cytoplasm)
   Genes: (unknown gene and HPNQ315_RS05300 and unknown genes or HPNQ315_RS05300
   Rhea 19364; KEGG R02003; MetaNetX MNXR99634

3. Farnesyltranstransferase (Trans, Trans, Cis-Geranylgeranyl Diphosphate-Generating), EC 2.5.1.-
   Farnesyl diphosphate + Isopentenyl diphosphate → Diphosphate + trans,trans,cis-Geranylgeranyl diphosphate  (cytoplasm)
   Genes: HPNQ315_RS01975
   MetaNetX MNXR99666

4. Squalene epoxidase (nad[c])
   H+ + NADH + O2 + squalene → (S)-2,3-epoxysqualene + H2O + NAD+  (cytoplasm)
   Genes: WP_000494624.1
   MetaNetX MNXR4898

Subsystem: Cholesterol metabolism